One carbon pool by folate - Wolbachia endosymbiont of Oryzaephilus surinamensis
KEGG pathway ssiv00670
Organism: Wolbachia endosymbiont of Oryzaephilus surinamensis (Prokaryotes > Bacteria > Alphaproteobacteria > Wolbachia)
Derived from the reference map by orthology, which does not show that the pathway is active here.
Class: Metabolism > Metabolism of cofactors and vitamins

C1-unit interconversion, prokaryotes (module M00140, partly present):
(1) Tetrahydrofolate <=> 5,10-Methylenetetrahydrofolate. 5,10-Methylenetetrahydrofolate + Glycine + H2O <=> Tetrahydrofolate + L-Serine (R00945, EC 2.1.2.1). Catalysed by glycine hydroxymethyltransferase: MJ631_06175.
(2) 5,10-Methylenetetrahydrofolate <=> 5,10-Methenyltetrahydrofolate. 5,10-Methylenetetrahydrofolate + NADP+ <=> 5,10-Methenyltetrahydrofolate + NADPH (R01220, EC 1.5.1.5). Catalysed by methylenetetrahydrofolate dehydrogenase (NADP+) / methenyltetrahydrofolate cyclohydrolase: folD (MJ631_07500).
(3) 5,10-Methenyltetrahydrofolate <=> 10-Formyltetrahydrofolate. 5,10-Methenyltetrahydrofolate + H2O <=> 10-Formyltetrahydrofolate + H+ (R01655, EC 3.5.4.9). Catalysed by methylenetetrahydrofolate dehydrogenase (NADP+) / methenyltetrahydrofolate cyclohydrolase: folD.
(4) 10-Formyltetrahydrofolate <=> Tetrahydrofolate. Reaction R00943. No gene is listed for this step.

Further reactions:
* Dihydrofolate <=> Tetrahydrofolate. Tetrahydrofolate + NAD+ <=> Dihydrofolate + NADH + H+ (R00936, EC 1.5.1.3). Catalysed by dihydrofolate reductase: MJ631_06940.
* Dihydrofolate <=> Tetrahydrofolate. Tetrahydrofolate + NADP+ <=> Dihydrofolate + NADPH + H+ (R00939, EC 1.5.1.3). Catalysed by dihydrofolate reductase: MJ631_06940.
* 5,10-Methylenetetrahydrofolate <=> Tetrahydrofolate. 5,10-Methylenetetrahydrofolate + dUMP + NADPH + H+ <=> Tetrahydrofolate + dTMP + NADP+ (R06613, EC 2.1.1.148). Catalysed by thymidylate synthase (FAD): thyX (MJ631_07415).
* 5,10-Methenyltetrahydrofolate => Tetrahydrofolate. 5'-Phosphoribosylglycinamide + 5,10-Methenyltetrahydrofolate + H2O <=> 5'-Phosphoribosyl-N-formylglycinamide + Tetrahydrofolate (R04326, EC 2.1.2.2). Catalysed by phosphoribosylglycinamide formyltransferase 1: purN (MJ631_00265).
* 10-Formyltetrahydrofolate => Tetrahydrofolate. L-Methionyl-tRNA + 10-Formyltetrahydrofolate <=> Tetrahydrofolate + N-Formylmethionyl-tRNA (R03940, EC 2.1.2.9). Catalysed by methionyl-tRNA formyltransferase: fmt (MJ631_06760).
* 10-Formyltetrahydrofolate <=> Tetrahydrofolate. 10-Formyltetrahydrofolate + 5'-Phosphoribosylglycinamide <=> Tetrahydrofolate + 5'-Phosphoribosyl-N-formylglycinamide (R04325, EC 2.1.2.2). Catalysed by phosphoribosylglycinamide formyltransferase 1: purN.
* 10-Formyltetrahydrofolate <=> Tetrahydrofolate. 10-Formyltetrahydrofolate + 1-(5'-Phosphoribosyl)-5-amino-4-imidazolecarboxamide <=> Tetrahydrofolate + 1-(5'-Phosphoribosyl)-5-formamido-4-imidazolecarboxamide (R04560, EC 2.1.2.3). Catalysed by phosphoribosylaminoimidazolecarboxamide formyltransferase / IMP cyclohydrolase: purH (MJ631_00060).
* Folate => Tetrahydrofolate. Tetrahydrofolate + 2 NAD+ <=> Folate + 2 NADH + 2 H+ (R00937, EC 1.5.1.3). Catalysed by dihydrofolate reductase: MJ631_06940.
* Folate => Tetrahydrofolate. Tetrahydrofolate + 2 NADP+ <=> Folate + 2 NADPH + 2 H+ (R00940, EC 1.5.1.3). Catalysed by dihydrofolate reductase: MJ631_06940.
* Folate <=> Dihydrofolate. Dihydrofolate + NAD+ <=> Folate + NADH + H+ (R02235, EC 1.5.1.3). Catalysed by dihydrofolate reductase: MJ631_06940.
* Folate <=> Dihydrofolate. Dihydrofolate + NADP+ <=> Folate + NADPH + H+ (R02236, EC 1.5.1.3). Catalysed by dihydrofolate reductase: MJ631_06940.
